# Fructose and mannose metabolism - Halomonas sp. SF2003
KEGG pathway haf00051
Organism: Halomonas sp. SF2003 (Prokaryotes > Bacteria > other Gammaproteobacteria > Halomonas)
Genes are placed on KEGG's reference pathway by orthology. The organism may not use every step.
Class: Metabolism > Carbohydrate metabolism

Reactions
* D-Mannose 6-phosphate <=> D-Mannose 1-phosphate (R01818, EC 5.4.2.8). Catalysed by phosphomannomutase / phosphoglucomutase: C8233_12790.
* D-Fructose => D-Fructose 6-phosphate. ATP + D-Fructose <=> ADP + D-Fructose 6-phosphate (R00760, EC 2.7.1.4). Catalysed by fructokinase: C8233_04140, C8233_15380.
* D-Fructose 6-phosphate => D-Fructose 1,6-bisphosphate. ATP + D-Fructose 6-phosphate <=> ADP + D-Fructose 1,6-bisphosphate (R00756, EC 2.7.1.11). Catalysed by ATP-dependent phosphofructokinase / diphosphate-dependent phosphofructokinase: C8233_07000.
* D-Fructose 6-phosphate <=> D-Fructose 1,6-bisphosphate. Diphosphate + D-Fructose 6-phosphate <=> Orthophosphate + D-Fructose 1,6-bisphosphate (R00764, EC 2.7.1.90). Catalysed by ATP-dependent phosphofructokinase / diphosphate-dependent phosphofructokinase: C8233_07000.
* D-Fructose 1,6-bisphosphate <=> D-Glyceraldehyde 3-phosphate. D-Fructose 1,6-bisphosphate <=> Glycerone phosphate + D-Glyceraldehyde 3-phosphate (R01068, EC 4.1.2.13). Catalysed by fructose-bisphosphate aldolase, class II: C8233_11660.
* D-Glyceraldehyde 3-phosphate <=> Glycerone phosphate (R01015, EC 5.3.1.1). Catalysed by triosephosphate isomerase (TIM): C8233_10415.
* D-Fructose 1-phosphate <=> Glycerone phosphate + D-Glyceraldehyde (R02568, EC 4.1.2.13). Catalysed by fructose-bisphosphate aldolase, class II: C8233_11660.
* D-Fructose 1-phosphate => D-Fructose 1,6-bisphosphate. ATP + D-Fructose 1-phosphate <=> ADP + D-Fructose 1,6-bisphosphate (R13203, EC 2.7.1.56). Catalysed by 1-phosphofructokinase: C8233_14455.
* D-Fructose => D-Fructose 1-phosphate. Protein N(pi)-phospho-L-histidine + D-Fructose <=> Protein histidine + D-Fructose 1-phosphate (R03232, EC 2.7.1.202). Catalysed by fructose PTS system EIIBC or EIIC component: C8233_14460.
* 2-(alpha-D-Mannosyl)-3-phosphoglycerate => 2-O-(alpha-D-Mannosyl)-D-glycerate. 2-(alpha-D-Mannosyl)-3-phosphoglycerate + H2O <=> 2-O-(alpha-D-Mannosyl)-D-glycerate + Orthophosphate (R05790, EC 3.1.3.70). Catalysed by mannosyl-3-phosphoglycerate phosphatase: C8233_15675.
* D-Sorbitol <=> D-Fructose. D-Sorbitol + NAD+ <=> D-Fructose + NADH + H+ (R00875, EC 1.1.1.14, 1.1.1.-). Catalysed by L-iditol 2-dehydrogenase: C8233_00245; galactitol 2-dehydrogenase / sorbitol dehydrogenase: C8233_05350.
* Mannitol <=> D-Fructose. Mannitol + NAD+ <=> D-Fructose + NADH + H+ (R00868, EC 1.1.1.67). Catalysed by mannitol 2-dehydrogenase: C8233_04270.

Other genes on the map
* C8233_01360: N-acylglucosamine 2-epimerase [K29027; EC 5.3.1.7]
